A KEGG organism pathway
Organism: Sulfitobacter sp. TCYB15 (Prokaryotes > Bacteria > Alphaproteobacteria > Sulfitobacter)
Genes are placed on KEGG's reference pathway by orthology. The organism may not use every step.
Only part of this genome's gene assignments is listed here.

Reaction sequence 1 (genes listed for only part of it):
(1) UDP-N-acetyl-alpha-D-glucosamine => UDP-3-O-(3-hydroxytetradecanoyl)-N-acetylglucosamine. (3R)-3-Hydroxytetradecanoyl-[acyl-carrier protein] + UDP-N-acetyl-alpha-D-glucosamine <=> Acyl-carrier protein + UDP-3-O-(3-hydroxytetradecanoyl)-N-acetylglucosamine (R04567, EC 2.3.1.129). Catalysed by UDP-N-acetylglucosamine acyltransferase: lpxA (ABM428_09135).
(2) UDP-3-O-(3-hydroxytetradecanoyl)-N-acetylglucosamine => UDP-3-O-(3-hydroxytetradecanoyl)-D-glucosamine. UDP-3-O-(3-hydroxytetradecanoyl)-N-acetylglucosamine + H2O <=> UDP-3-O-(3-hydroxytetradecanoyl)-D-glucosamine + Acetate (R04587, EC 3.5.1.108). Catalysed by UDP-3-O-[3-hydroxymyristoyl] N-acetylglucosamine deacetylase: lpxC (ABM428_11205).
(3) UDP-3-O-(3-hydroxytetradecanoyl)-D-glucosamine => UDP-2,3-bis(3-hydroxytetradecanoyl)glucosamine. UDP-3-O-(3-hydroxytetradecanoyl)-D-glucosamine + (3R)-3-Hydroxytetradecanoyl-[acyl-carrier protein] <=> UDP-2,3-bis(3-hydroxytetradecanoyl)glucosamine + Acyl-carrier protein (R04550, EC 2.3.1.191). Catalysed by UDP-3-O-[3-hydroxymyristoyl] glucosamine N-acyltransferase: lpxD (ABM428_09835).
(4) UDP-2,3-bis(3-hydroxytetradecanoyl)glucosamine => Lipid X. UDP-2,3-bis(3-hydroxytetradecanoyl)glucosamine + H2O <=> UMP + Lipid X (R04549, EC 3.6.1.54). Catalysed by UDP-2,3-diacylglucosamine hydrolase: lpxI (ABM428_09140).
(5) UDP-2,3-bis(3-hydroxytetradecanoyl)glucosamine + Lipid X => Lipid A disaccharide. UDP-2,3-bis(3-hydroxytetradecanoyl)glucosamine + Lipid X <=> UDP + Lipid A disaccharide (R04606, EC 2.4.1.182). Catalysed by lipid-A-disaccharide synthase: lpxB (ABM428_09145).
(6) Lipid A disaccharide => 2,3,2'3'-Tetrakis(3-hydroxytetradecanoyl)-D-glucosaminyl-1,6-beta-D-glucosamine 1,4'-bisphosphate. ATP + Lipid A disaccharide <=> ADP + 2,3,2'3'-Tetrakis(3-hydroxytetradecanoyl)-D-glucosaminyl-1,6-beta-D-glucosamine 1,4'-bisphosphate (R04657, EC 2.7.1.130). Catalysed by tetraacyldisaccharide 4'-kinase: lpxK (ABM428_00780).
(7) 2,3,2'3'-Tetrakis(3-hydroxytetradecanoyl)-D-glucosaminyl-1,6-beta-D-glucosamine 1,4'-bisphosphate => 3-Deoxy-D-manno-octulosonyl-lipid IV(A). Reaction R04658.
(8) 3-Deoxy-D-manno-octulosonyl-lipid IV(A) => KDO2-lipid IVA. Reaction R05074.
(9) KDO2-lipid IVA => Lauroyl-KDO2-lipid IV(A). Reaction R05146.
(10) Lauroyl-KDO2-lipid IV(A) => KDO2-lipid A. Reaction R05075.

This pathway is Lipopolysaccharide biosynthesis - Sulfitobacter sp. TCYB15.
KEGG pathway suly00540
Class: Metabolism > Glycan biosynthesis and metabolism

Lipopolysaccharide (LPS) is the major component of the outer membrane of Gram-negative bacteria consisting of three domains: a hydrophobic anchor called lipid A, a non-repeating core oligosaccharide (OS) and a repetitive glycan polymer called O-antigen or O-polysaccharide (O-PS). The enzymes for the biosynthesis of lipid A are well conserved among Gram-negative bacterial species. The core OS connecting lipid A with O-antigen is divided into inner and outer parts. Five core types, K-12 and R1-R4, are identified in Escherichia coli, with the common inner part composed of Kdo (ketodeoxyoctulosonic acid) and Hep (heptose) residues and the outer part made of various sugar residues. O-antigen is the most variable part used for serotyping of pathogenic Escherichia coli, where about 170 types are known. All three domains are involved in toxicity, pathogenicity, antimicrobial resistance and other activities.
